Oxford Tomato Core Model (ljs1002/Shameer-et-al-Productivity-potential-of-CAM): formylTHF biosynthesis II
Organism: an organism or community that the file does not name
9 reactions and 14 genes.

reaction | equation | compartment | EC | gene rule | PMID
GLYOHMETRANS-RXN:NIL | Tetrahydrofolate + L-Serine <-> Glycine + H2O + METHYLENE-THF | mitochondrion | 2.1.2.1 | (SOLYC12G095930.1) or (SOLYC12G098490.1) or (SOLYC05G053810.2) or (SOLYC04G076790.2) or (SOLYC01G104000.2) or (SOLYC08G065490.2) or (SOLYC02G091560.2) | -
GCVMULTI-RXN:NIL | NAD + Tetrahydrofolate + Glycine -> CARBON-DIOXIDE + NH3 + NADH + METHYLENE-THF | mitochondrion | - | - | -
HOMOCYSMETB12-RXN:5-methyltetrahydrofolate--homocysteine S-methyltransferase | 5-METHYL-THF + HOMO-CYS -> Tetrahydrofolate + L-Methionine | plastid | 2.1.1.13 | (SOLYC01G009180.2) or (SOLYC10G081510.1) | -
GLYOHMETRANS-RXN:NIL | L-Serine + Tetrahydrofolate <-> H2O + METHYLENE-THF + Glycine | plastid | 2.1.2.1 | (SOLYC12G095930.1) or (SOLYC12G098490.1) or (SOLYC05G053810.2) or (SOLYC04G076790.2) or (SOLYC01G104000.2) or (SOLYC08G065490.2) or (SOLYC02G091560.2) | -
GLYOHMETRANS-RXN:NIL | Tetrahydrofolate + L-Serine <-> H2O + METHYLENE-THF + Glycine | cytoplasm | 2.1.2.1 | (SOLYC12G095930.1) or (SOLYC12G098490.1) or (SOLYC05G053810.2) or (SOLYC04G076790.2) or (SOLYC01G104000.2) or (SOLYC08G065490.2) or (SOLYC02G091560.2) | -
1.5.1.20-RXN:Methylenetetrahydrofolate reductase (NADPH) | NADH + METHYLENE-THF + H+ -> 5-METHYL-THF + NAD | cytoplasm | 1.5.1.20 | (SOLYC11G008870.1) or (SOLYC05G055730.2) | -
HOMOCYSMETB12-RXN:5-methyltetrahydrofolate--homocysteine S-methyltransferase | HOMO-CYS + 5-METHYL-THF -> L-Methionine + Tetrahydrofolate | cytoplasm | 2.1.1.13 | (SOLYC01G009180.2) or (SOLYC10G081510.1) | -
METHYLENETHFDEHYDROG-NADP-RXN:Methylenetetrahydrofolate dehydrogenase (NADP+) | NADP + METHYLENE-THF -> NADPH + 5-10-METHENYL-THF | cytoplasm | 1.5.1.5 | (SOLYC10G080970.1) or (SOLYC08G048240.2) or (SOLYC01G094280.2) | -
METHENYLTHFCYCLOHYDRO-RXN:Methenyltetrahydrofolate cyclohydrolase | H2O + 5-10-METHENYL-THF -> 10-FORMYL-THF + H+ | cytoplasm | 3.5.4.9 | (SOLYC10G080970.1) or (SOLYC08G048240.2) or (SOLYC01G094280.2) | -

Genes: SOLYC12G095930.1, SOLYC12G098490.1, SOLYC05G053810.2, SOLYC04G076790.2, SOLYC01G104000.2, SOLYC08G065490.2, SOLYC02G091560.2, SOLYC11G008870.1, SOLYC05G055730.2, SOLYC01G009180.2, SOLYC10G081510.1, SOLYC10G080970.1, SOLYC08G048240.2, SOLYC01G094280.2